One subsystem of Model Exported from COBRA Toolbox (hongzhonglu/yeast_GEM_multi_omics_analysis), a genome-scale metabolic model of Saccharomyces cerevisiae S288C: 46 reactions and 10 genes.

reaction | equation | compartment | EC | gene rule | PMID
4PP-IP5 depyrophosphorylation to IP6 | 4-diphospho-1D-myo-inositol pentakisphosphate + H2O -> H+ + myo-inositol hexakisphosphate + phosphate | cytoplasm | - | VIP1 or DDP1 | -
5-diphosphoinositol-1,2,3,4,6-pentakisphosphate diphosphohydrolase | 5-diphospho-1D-myo-inositol pentakisphosphate + H2O -> H+ + myo-inositol hexakisphosphate + phosphate | cytoplasm | - | DDP1 | -
6PP-IP5 depyrophosphorylation to IP6 | 6-diphospho-1D-myo-inositol pentakisphosphate + H2O -> H+ + myo-inositol hexakisphosphate + phosphate | cytoplasm | - | VIP1 or DDP1 | -
diphosphoinositol-1,3,4,6-tetrakisphosphate diphosphohydrolase | 5,6-bis(diphospho)-1D-myo-inositol tetrakisphosphate + 3 H2O -> 3 H+ + myo-inositol 1,3,4,5,6-pentakisphosphate + 3 phosphate | cytoplasm | - | DDP1 | -
myo-inositol-1-phosphate synthase | D-glucose 6-phosphate -> 1D-myo-inositol 1-phosphate | cytoplasm | - | INO1 | -
myo-inositol 1-phosphatase | 1D-myo-inositol 1-phosphate + H2O -> myo-inositol + phosphate | cytoplasm | - | INM2 or INM1 | -
PI synthase (1-16:0, 2-16:1), ER membrane | CDP-diacylglycerol (1-16:0, 2-16:1) + myo-inositol -> 2 H+ + CMP + 1-phosphatidyl-1D-myo-inositol (1-16:0, 2-16:1) | cytoplasm | - | PIS1 | -
PI synthase (1-16:1, 2-16:1), ER membrane | CDP-diacylglycerol (1-16:1, 2-16:1) + myo-inositol -> 2 H+ + CMP + 1-phosphatidyl-1D-myo-inositol (1-16:1, 2-16:1) | cytoplasm | - | PIS1 | -
PI synthase (1-18:0, 2-16:1), ER membrane | CDP-diacylglycerol (1-18:0, 2-16:1) + myo-inositol -> 2 H+ + CMP + 1-phosphatidyl-1D-myo-inositol (1-18:0, 2-16:1) | cytoplasm | - | PIS1 | -
PI synthase (1-18:1, 2-16:1), ER membrane | CDP-diacylglycerol (1-18:1, 2-16:1) + myo-inositol -> 2 H+ + CMP + 1-phosphatidyl-1D-myo-inositol (1-18:1, 2-16:1) | cytoplasm | - | PIS1 | -
PI synthase (1-16:0, 2-18:1), ER membrane | CDP-diacylglycerol (1-16:0, 2-18:1) + myo-inositol -> 2 H+ + CMP + 1-phosphatidyl-1D-myo-inositol (1-16:0, 2-18:1) | cytoplasm | - | PIS1 | -
PI synthase (1-16:1, 2-18:1), ER membrane | CDP-diacylglycerol (1-16:1, 2-18:1) + myo-inositol -> 2 H+ + CMP + 1-phosphatidyl-1D-myo-inositol (1-16:1, 2-18:1) | cytoplasm | - | PIS1 | -
PI synthase (1-18:0, 2-18:1), ER membrane | CDP-diacylglycerol (1-18:0, 2-18:1) + myo-inositol -> 2 H+ + CMP + 1-phosphatidyl-1D-myo-inositol (1-18:0, 2-18:1) | cytoplasm | - | PIS1 | -
PI synthase (1-18:1, 2-18:1), ER membrane | CDP-diacylglycerol (1-18:1, 2-18:1) + myo-inositol -> 2 H+ + CMP + 1-phosphatidyl-1D-myo-inositol (1-18:1, 2-18:1) | cytoplasm | - | PIS1 | -
phosphatidylinositol 4-kinase (1-16:0, 2-16:1), cell envelope | H+ + ATP + 1-phosphatidyl-1D-myo-inositol (1-16:0, 2-16:1) -> ADP + 1-phosphatidyl-1D-myo-inositol 4-phosphate (1-16:0, 2-16:1) | cytoplasm | - | LSB6 or STT4 | -
phosphatidylinositol 4-kinase (1-16:1, 2-16:1), cell envelope | H+ + ATP + 1-phosphatidyl-1D-myo-inositol (1-16:1, 2-16:1) -> ADP + 1-phosphatidyl-1D-myo-inositol 4-phosphate (1-16:1, 2-16:1) | cytoplasm | - | LSB6 or STT4 | -
phosphatidylinositol 4-kinase (1-18:0, 2-16:1), cell envelope | H+ + ATP + 1-phosphatidyl-1D-myo-inositol (1-18:0, 2-16:1) -> ADP + 1-phosphatidyl-1D-myo-inositol 4-phosphate (1-18:0, 2-16:1) | cytoplasm | - | LSB6 or STT4 | -
phosphatidylinositol 4-kinase (1-18:1, 2-16:1), cell envelope | H+ + ATP + 1-phosphatidyl-1D-myo-inositol (1-18:1, 2-16:1) -> ADP + 1-phosphatidyl-1D-myo-inositol 4-phosphate (1-18:1, 2-16:1) | cytoplasm | - | LSB6 or STT4 | -
phosphatidylinositol 4-kinase (1-16:0, 2-18:1), cell envelope | H+ + ATP + 1-phosphatidyl-1D-myo-inositol (1-16:0, 2-18:1) -> ADP + 1-phosphatidyl-1D-myo-inositol 4-phosphate (1-16:0, 2-18:1) | cytoplasm | - | LSB6 or STT4 | -
phosphatidylinositol 4-kinase (1-16:1, 2-18:1), cell envelope | H+ + ATP + 1-phosphatidyl-1D-myo-inositol (1-16:1, 2-18:1) -> ADP + 1-phosphatidyl-1D-myo-inositol 4-phosphate (1-16:1, 2-18:1) | cytoplasm | - | LSB6 or STT4 | -
phosphatidylinositol 4-kinase (1-18:0, 2-18:1), cell envelope | H+ + ATP + 1-phosphatidyl-1D-myo-inositol (1-18:0, 2-18:1) -> ADP + 1-phosphatidyl-1D-myo-inositol 4-phosphate (1-18:0, 2-18:1) | cytoplasm | - | LSB6 or STT4 | -
phosphatidylinositol 4-kinase (1-18:1, 2-18:1), cell envelope | H+ + ATP + 1-phosphatidyl-1D-myo-inositol (1-18:1, 2-18:1) -> ADP + 1-phosphatidyl-1D-myo-inositol 4-phosphate (1-18:1, 2-18:1) | cytoplasm | - | LSB6 or STT4 | -
phosphatidylinositol 4-kinase (1-16:0, 2-16:1), vacuolar membrane | H+ + 1-phosphatidyl-1D-myo-inositol (1-16:0, 2-16:1) + ATP -> ADP + 1-phosphatidyl-1D-myo-inositol 4-phosphate (1-16:0, 2-16:1) | cytoplasm | - | LSB6 | -
phosphatidylinositol 4-kinase (1-16:1, 2-16:1), vacuolar membrane | H+ + ATP + 1-phosphatidyl-1D-myo-inositol (1-16:1, 2-16:1) -> ADP + 1-phosphatidyl-1D-myo-inositol 4-phosphate (1-16:1, 2-16:1) | cytoplasm | - | LSB6 | -
phosphatidylinositol 4-kinase (1-18:0, 2-16:1), vacuolar membrane | H+ + ATP + 1-phosphatidyl-1D-myo-inositol (1-18:0, 2-16:1) -> ADP + 1-phosphatidyl-1D-myo-inositol 4-phosphate (1-18:0, 2-16:1) | cytoplasm | - | LSB6 | -
phosphatidylinositol 4-kinase (1-18:1, 2-16:1), vacuolar membrane | H+ + ATP + 1-phosphatidyl-1D-myo-inositol (1-18:1, 2-16:1) -> ADP + 1-phosphatidyl-1D-myo-inositol 4-phosphate (1-18:1, 2-16:1) | cytoplasm | - | LSB6 | -
phosphatidylinositol 4-kinase (1-16:0, 2-18:1), vacuolar membrane | H+ + ATP + 1-phosphatidyl-1D-myo-inositol (1-16:0, 2-18:1) -> ADP + 1-phosphatidyl-1D-myo-inositol 4-phosphate (1-16:0, 2-18:1) | cytoplasm | - | LSB6 | -
phosphatidylinositol 4-kinase (1-16:1, 2-18:1), vacuolar membrane | H+ + ATP + 1-phosphatidyl-1D-myo-inositol (1-16:1, 2-18:1) -> ADP + 1-phosphatidyl-1D-myo-inositol 4-phosphate (1-16:1, 2-18:1) | cytoplasm | - | LSB6 | -
phosphatidylinositol 4-kinase (1-18:0, 2-18:1), vacuolar membrane | H+ + ATP + 1-phosphatidyl-1D-myo-inositol (1-18:0, 2-18:1) -> ADP + 1-phosphatidyl-1D-myo-inositol 4-phosphate (1-18:0, 2-18:1) | cytoplasm | - | LSB6 | -
phosphatidylinositol 4-kinase (1-18:1, 2-18:1), vacuolar membrane | H+ + ATP + 1-phosphatidyl-1D-myo-inositol (1-18:1, 2-18:1) -> ADP + 1-phosphatidyl-1D-myo-inositol 4-phosphate (1-18:1, 2-18:1) | cytoplasm | - | LSB6 | -
phosphatidylinositol 4-kinase (1-16:0, 2-16:1), Golgi membrane | H+ + 1-phosphatidyl-1D-myo-inositol (1-16:0, 2-16:1) + ATP -> ADP + 1-phosphatidyl-1D-myo-inositol 4-phosphate (1-16:0, 2-16:1) | cytoplasm | - | FRQ1 and PIK1 | -
phosphatidylinositol 4-kinase (1-16:1, 2-16:1), Golgi membrane | H+ + ATP + 1-phosphatidyl-1D-myo-inositol (1-16:1, 2-16:1) -> ADP + 1-phosphatidyl-1D-myo-inositol 4-phosphate (1-16:1, 2-16:1) | cytoplasm | - | FRQ1 and PIK1 | -
phosphatidylinositol 4-kinase (1-18:0, 2-16:1), Golgi membrane | H+ + ATP + 1-phosphatidyl-1D-myo-inositol (1-18:0, 2-16:1) -> ADP + 1-phosphatidyl-1D-myo-inositol 4-phosphate (1-18:0, 2-16:1) | cytoplasm | - | FRQ1 and PIK1 | -
phosphatidylinositol 4-kinase (1-18:1, 2-16:1), Golgi membrane | H+ + ATP + 1-phosphatidyl-1D-myo-inositol (1-18:1, 2-16:1) -> ADP + 1-phosphatidyl-1D-myo-inositol 4-phosphate (1-18:1, 2-16:1) | cytoplasm | - | FRQ1 and PIK1 | -
phosphatidylinositol 4-kinase (1-16:0, 2-18:1), Golgi membrane | H+ + ATP + 1-phosphatidyl-1D-myo-inositol (1-16:0, 2-18:1) -> ADP + 1-phosphatidyl-1D-myo-inositol 4-phosphate (1-16:0, 2-18:1) | cytoplasm | - | FRQ1 and PIK1 | -
phosphatidylinositol 4-kinase (1-16:1, 2-18:1), Golgi membrane | H+ + ATP + 1-phosphatidyl-1D-myo-inositol (1-16:1, 2-18:1) -> ADP + 1-phosphatidyl-1D-myo-inositol 4-phosphate (1-16:1, 2-18:1) | cytoplasm | - | FRQ1 and PIK1 | -
phosphatidylinositol 4-kinase (1-18:0, 2-18:1), Golgi membrane | H+ + ATP + 1-phosphatidyl-1D-myo-inositol (1-18:0, 2-18:1) -> ADP + 1-phosphatidyl-1D-myo-inositol 4-phosphate (1-18:0, 2-18:1) | cytoplasm | - | FRQ1 and PIK1 | -
phosphatidylinositol 4-kinase (1-18:1, 2-18:1), Golgi membrane | H+ + ATP + 1-phosphatidyl-1D-myo-inositol (1-18:1, 2-18:1) -> ADP + 1-phosphatidyl-1D-myo-inositol 4-phosphate (1-18:1, 2-18:1) | cytoplasm | - | FRQ1 and PIK1 | -
phosphatidylinositol 4-kinase (1-16:0, 2-16:1), nucleus | ATP + H+ + 1-phosphatidyl-1D-myo-inositol (1-16:0, 2-16:1) -> ADP + 1-phosphatidyl-1D-myo-inositol 4-phosphate (1-16:0, 2-16:1) | cytoplasm | - | PIK1 | -
phosphatidylinositol 4-kinase (1-16:1, 2-16:1), nucleus | ATP + H+ + 1-phosphatidyl-1D-myo-inositol (1-16:1, 2-16:1) -> ADP + 1-phosphatidyl-1D-myo-inositol 4-phosphate (1-16:1, 2-16:1) | cytoplasm | - | PIK1 | -
phosphatidylinositol 4-kinase (1-18:0, 2-16:1), nucleus | ATP + H+ + 1-phosphatidyl-1D-myo-inositol (1-18:0, 2-16:1) -> ADP + 1-phosphatidyl-1D-myo-inositol 4-phosphate (1-18:0, 2-16:1) | cytoplasm | - | PIK1 | -
phosphatidylinositol 4-kinase (1-18:1, 2-16:1), nucleus | ATP + H+ + 1-phosphatidyl-1D-myo-inositol (1-18:1, 2-16:1) -> ADP + 1-phosphatidyl-1D-myo-inositol 4-phosphate (1-18:1, 2-16:1) | cytoplasm | - | PIK1 | -
phosphatidylinositol 4-kinase (1-16:0, 2-18:1), nucleus | ATP + H+ + 1-phosphatidyl-1D-myo-inositol (1-16:0, 2-18:1) -> ADP + 1-phosphatidyl-1D-myo-inositol 4-phosphate (1-16:0, 2-18:1) | cytoplasm | - | PIK1 | -
phosphatidylinositol 4-kinase (1-16:1, 2-18:1), nucleus | ATP + H+ + 1-phosphatidyl-1D-myo-inositol (1-16:1, 2-18:1) -> ADP + 1-phosphatidyl-1D-myo-inositol 4-phosphate (1-16:1, 2-18:1) | cytoplasm | - | PIK1 | -
phosphatidylinositol 4-kinase (1-18:0, 2-18:1), nucleus | ATP + H+ + 1-phosphatidyl-1D-myo-inositol (1-18:0, 2-18:1) -> ADP + 1-phosphatidyl-1D-myo-inositol 4-phosphate (1-18:0, 2-18:1) | cytoplasm | - | PIK1 | -
phosphatidylinositol 4-kinase (1-18:1, 2-18:1), nucleus | ATP + H+ + 1-phosphatidyl-1D-myo-inositol (1-18:1, 2-18:1) -> ADP + 1-phosphatidyl-1D-myo-inositol 4-phosphate (1-18:1, 2-18:1) | cytoplasm | - | PIK1 | -

Genes: VIP1, DDP1, INM2, INM1, INO1, PIS1, LSB6, STT4, FRQ1, PIK1

Subsystem: Inositol phosphate metabolism